One subsystem of AGORA2 Campylobacter curvus 525 92, a genome-scale metabolic model of Campylobacter curvus 525 92, version 2.01: 9 reactions and 2 genes.

reaction | equation | compartment | EC | gene rule | PMID
Cobinamide adenyltransferase | ATP + Cobinamide + proton ⇌ Adenosyl cobinamide + triphosphate(5-) | cytosol | 2.5.1.17 | - | -
Adenosyl cobinamide kinase | Adenosyl cobinamide + ATP → Adenosyl cobinamide phosphate + ADP + proton | cytosol | 2.7.1.156 | - | -
Adenosyl cobinamide phosphate guanyltransferase | Adenosyl cobinamide phosphate + GTP + proton → Adenosine-GDP-cobinamide + Diphosphate | cytosol | 2.7.1.156 | - | -
Adenosylcobalamin 5-phosphate synthase | Adenosine-GDP-cobinamide + N1-(alpha-D-ribosyl)-5,6-dimethylbenzimidazole → Adenosylcobalamin + GMP + proton | cytosol | 3.1.3.73 | - | -
Oxygen Independent coproporphyrinogen-III oxidase | 2 S-Adenosyl-L-methionine + Coproporphyrinogen III → 2 Carbon dioxide + 2 5-Deoxyadenosine + 2 L-methionine + Protoporphyrinogen IX | cytosol | 1.3.99.22 | 360105.10.peg.750 or 360105.10.peg.1441 | -
alpha-ribazole 5-phosphate phosphatase | N1-(5-Phospho-alpha-D-ribosyl)-5,6-dimethylbenzimidazole + Water → hydrogenphosphate + N1-(alpha-D-ribosyl)-5,6-dimethylbenzimidazole | cytosol | 3.1.3.- | - | -
uroporphyrinogen methyltransferase | 2 S-Adenosyl-L-methionine + Uroporphyrinogen III → 2 S-Adenosyl-L-homocysteine + dihydrosirohydrochlorin + proton | cytosol | 2.1.1.107 | - | -
sirohydrochlorin dehydrogenase (NAD) | dihydrosirohydrochlorin + Nicotinamide adenine dinucleotide → proton + Nicotinamide adenine dinucleotide - reduced + sirohydrochlorin | cytosol | 1.3.1.76, 2.1.1.107 | - | -
sirohydrochlorin ferrochelatase | Fe2+ + sirohydrochlorin → 3 proton + Siroheme | cytosol | 2.1.1.107, 1.3.1.76, 4.99.1.4 | - | -

Genes: 360105.10.peg.750, 360105.10.peg.1441

Subsystem: Vitamin B12 metabolism